# Metabolic pathways - Neisseria weixii (part 2 of 4)
KEGG pathway nwx01100
Organism: Neisseria weixii (Prokaryotes > Bacteria > Betaproteobacteria > Neisseria)
Derived from the reference map by orthology, which does not show that the pathway is active here.

Glycolysis (Embden-Meyerhof pathway), glucose => pyruvate (module M00001, partly present):
1. alpha-D-Glucose <=> alpha-D-Glucose 6-phosphate. Reaction R01786 (CGZ65_09565), as in step 1 of module M00549.
2. alpha-D-Glucose 6-phosphate <=> D-Fructose 6-phosphate. Reaction R13199 (CGZ65_00675), as in step 9 of module M00004.
3. D-Fructose 6-phosphate <=> D-Fructose 1,6-bisphosphate. Reaction R00756 or R05805. No gene is listed for this step.
4. D-Fructose 1,6-bisphosphate <=> Glycerone phosphate + D-Glyceraldehyde 3-phosphate. Reaction R01068 (CGZ65_11590), as in step 5 of module M00165.
5. Glycerone phosphate <=> D-Glyceraldehyde 3-phosphate. Reaction R01015 (CGZ65_01855), as in step 4 of module M00165.
6. D-Glyceraldehyde 3-phosphate <=> 3-Phospho-D-glyceroyl phosphate. Reaction R01061 (gap), as in step 3 of module M00165.
7. 3-Phospho-D-glyceroyl phosphate <=> 3-Phospho-D-glycerate. Reaction R01512. No gene is listed for this step.
8. 3-Phospho-D-glycerate <=> 2-Phospho-D-glycerate. 2-Phospho-D-glycerate <=> 3-Phospho-D-glycerate (R01518, EC 5.4.2.11). Catalysed by 2,3-bisphosphoglycerate-dependent phosphoglycerate mutase: CGZ65_12230.
9. 2-Phospho-D-glycerate <=> Phosphoenolpyruvate. 2-Phospho-D-glycerate <=> Phosphoenolpyruvate + H2O (R00658, EC 4.2.1.11). Catalysed by enolase 1/2/3: CGZ65_06860.
10. Phosphoenolpyruvate <=> Pyruvate. Reaction R00200. No gene is listed for this step.

Ubiquinone biosynthesis, O2-independent, prokaryotes, chorismate (+ polyprenyl-PP) => ubiquinol (module M00989, partly present):
1. Chorismate <=> 4-Hydroxybenzoate. Reaction R01302. No gene is listed for this step.
2. 4-Hydroxybenzoate + all-trans-Polyprenyl diphosphate <=> 4-Hydroxy-3-polyprenylbenzoate. all-trans-Polyprenyl diphosphate + 4-Hydroxybenzoate <=> 4-Hydroxy-3-polyprenylbenzoate + Diphosphate (R05000, EC 2.5.1.39). Catalysed by 4-hydroxybenzoate polyprenyltransferase: CGZ65_07960.
3. 4-Hydroxy-3-polyprenylbenzoate <=> 2-Polyprenylphenol. 2-Polyprenylphenol + CO2 <=> 4-Hydroxy-3-polyprenylbenzoate (R04985, EC 4.1.1.98). Catalysed by 4-hydroxy-3-polyprenylbenzoate decarboxylase: CGZ65_02645; flavin prenyltransferase: CGZ65_00270.
4. 2-Polyprenylphenol <=> 2-Polyprenyl-6-hydroxyphenol. 2-Polyprenylphenol + Prephenate + Acceptor <=> 2-Polyprenyl-6-hydroxyphenol + Phenylpyruvate + CO2 + Reduced acceptor (R13439, EC 1.97.1.15). Catalysed by 2-(all-trans-polyprenyl)phenol 6-hydroxylase (prephenate) UbiU: CGZ65_10635; 2-(all-trans-polyprenyl)phenol 6-hydroxylase (prephenate) UbiV: CGZ65_10640.
5. 2-Polyprenyl-6-hydroxyphenol <=> 2-Polyprenyl-6-methoxyphenol. 2-Polyprenyl-6-hydroxyphenol + S-Adenosyl-L-methionine <=> 2-Polyprenyl-6-methoxyphenol + S-Adenosyl-L-homocysteine (R08769, EC 2.1.1.222). Catalysed by 2-polyprenyl-6-hydroxyphenyl methylase / 3-demethylubiquinone-9 3-methyltransferase: CGZ65_00240.
6. 2-Polyprenyl-6-methoxyphenol <=> 2-Methoxy-6-all-trans-polyprenyl-1,4-benzoquinol. 2-Polyprenyl-6-methoxyphenol + Prephenate + Acceptor <=> 2-Methoxy-6-all-trans-polyprenyl-1,4-benzoquinol + Phenylpyruvate + CO2 + Reduced acceptor (R13440, EC 1.97.1.15). Catalysed by 2-(all-trans-polyprenyl)phenol 6-hydroxylase (prephenate) UbiU: CGZ65_10635; 2-(all-trans-polyprenyl)phenol 6-hydroxylase (prephenate) UbiV: CGZ65_10640.
7. 2-Methoxy-6-all-trans-polyprenyl-1,4-benzoquinol <=> 5-Methoxy-2-methyl-3-(all-trans-polyprenyl)benzene-1,4-diol. S-Adenosyl-L-methionine + 2-Methoxy-6-all-trans-polyprenyl-1,4-benzoquinol <=> S-Adenosyl-L-homocysteine + 5-Methoxy-2-methyl-3-(all-trans-polyprenyl)benzene-1,4-diol (R09737, EC 2.1.1.201). Catalysed by demethylmenaquinone methyltransferase / 2-methoxy-6-polyprenyl-1,4-benzoquinol methylase: CGZ65_05015.
8. 5-Methoxy-2-methyl-3-(all-trans-polyprenyl)benzene-1,4-diol <=> 3-Demethylubiquinol. 5-Methoxy-2-methyl-3-(all-trans-polyprenyl)benzene-1,4-diol + Prephenate + Acceptor <=> 3-Demethylubiquinol + Phenylpyruvate + CO2 + Reduced acceptor (R13441, EC 1.97.1.15). Catalysed by 2-(all-trans-polyprenyl)phenol 6-hydroxylase (prephenate) UbiU: CGZ65_10635; 2-(all-trans-polyprenyl)phenol 6-hydroxylase (prephenate) UbiV: CGZ65_10640.
9. 3-Demethylubiquinol <=> Ubiquinol. S-Adenosyl-L-methionine + 3-Demethylubiquinol <=> S-Adenosyl-L-homocysteine + Ubiquinol (R12657, EC 2.1.1.64). Catalysed by 2-polyprenyl-6-hydroxyphenyl methylase / 3-demethylubiquinone-9 3-methyltransferase: CGZ65_00240.

PreQ1 biosynthesis, GTP => 7-Aminomethyl-7-deazaguanine (module M00988, partly present):
1. GTP <=> Formamidopyrimidine nucleoside triphosphate. GTP + H2O <=> Formamidopyrimidine nucleoside triphosphate (R00428, EC 3.5.4.16). Catalysed by GTP cyclohydrolase IB: CGZ65_06095.
2. Formamidopyrimidine nucleoside triphosphate <=> 2,5-Diaminopyrimidine nucleoside triphosphate. Formamidopyrimidine nucleoside triphosphate + H2O <=> 2,5-Diaminopyrimidine nucleoside triphosphate + Formate (R05046, EC 3.5.4.16). Catalysed by GTP cyclohydrolase IB: CGZ65_06095.
3. 2,5-Diaminopyrimidine nucleoside triphosphate <=> 2,5-Diamino-6-(5'-triphosphoryl-3',4'-trihydroxy-2'-oxopentyl)-amino-4-oxopyrimidine (R05048, EC 3.5.4.16). Catalysed by GTP cyclohydrolase IB: CGZ65_06095.
4. 2,5-Diamino-6-(5'-triphosphoryl-3',4'-trihydroxy-2'-oxopentyl)-amino-4-oxopyrimidine <=> 7,8-Dihydroneopterin 3'-triphosphate. 7,8-Dihydroneopterin 3'-triphosphate + H2O <=> 2,5-Diamino-6-(5'-triphosphoryl-3',4'-trihydroxy-2'-oxopentyl)-amino-4-oxopyrimidine (R04639, EC 3.5.4.16). Catalysed by GTP cyclohydrolase IB: CGZ65_06095.
5. 7,8-Dihydroneopterin 3'-triphosphate <=> 6-Carboxy-5,6,7,8-tetrahydropterin. 7,8-Dihydroneopterin 3'-triphosphate + H2O <=> 6-Carboxy-5,6,7,8-tetrahydropterin + Acetaldehyde + Triphosphate (R09959, EC 4.1.2.50). Catalysed by 6-pyruvoyltetrahydropterin/6-carboxytetrahydropterin synthase: queD (CGZ65_02150).
6. 6-Carboxy-5,6,7,8-tetrahydropterin <=> 7-Carboxy-7-carbaguanine. 6-Carboxy-5,6,7,8-tetrahydropterin <=> 7-Carboxy-7-carbaguanine + Ammonia (R10002, EC 4.3.99.3). Catalysed by 7-carboxy-7-deazaguanine synthase: CGZ65_02155.
7. 7-Carboxy-7-carbaguanine <=> 7-Cyano-7-carbaguanine. Reaction R09978. No gene is listed for this step.
8. 7-Cyano-7-carbaguanine <=> 7-Aminomethyl-7-carbaguanine. 7-Aminomethyl-7-carbaguanine + 2 NADP+ <=> 7-Cyano-7-carbaguanine + 2 NADPH + 2 H+ (R07605, EC 1.7.1.13). Catalysed by 7-cyano-7-deazaguanine reductase: CGZ65_10865.

Histidine biosynthesis, PRPP => histidine (module M00026, partly present):
1. 5-Phospho-alpha-D-ribose 1-diphosphate <=> 1-(5-Phospho-D-ribosyl)-ATP. 1-(5-Phospho-D-ribosyl)-ATP + Diphosphate <=> ATP + 5-Phospho-alpha-D-ribose 1-diphosphate (R01071, EC 2.4.2.17). Catalysed by ATP phosphoribosyltransferase: CGZ65_02525; ATP phosphoribosyltransferase regulatory subunit: CGZ65_04370.
2. 1-(5-Phospho-D-ribosyl)-ATP <=> Phosphoribosyl-AMP. Reaction R04035. No gene is listed for this step.
3. Phosphoribosyl-AMP <=> 5-(5-Phospho-D-ribosylaminoformimino)-1-(5-phosphoribosyl)-imidazole-4-carboxamide. Phosphoribosyl-AMP + H2O <=> 5-(5-Phospho-D-ribosylaminoformimino)-1-(5-phosphoribosyl)-imidazole-4-carboxamide (R04037, EC 3.5.4.19). Catalysed by phosphoribosyl-AMP cyclohydrolase: CGZ65_11055.
4. 5-(5-Phospho-D-ribosylaminoformimino)-1-(5-phosphoribosyl)-imidazole-4-carboxamide <=> N-(5'-Phospho-D-1'-ribulosylformimino)-5-amino-1-(5''-phospho-D-ribosyl)-4-imidazolecarboxamide. Reaction R04640. No gene is listed for this step.
5. N-(5'-Phospho-D-1'-ribulosylformimino)-5-amino-1-(5''-phospho-D-ribosyl)-4-imidazolecarboxamide <=> D-erythro-1-(Imidazol-4-yl)glycerol 3-phosphate. N-(5'-Phospho-D-1'-ribulosylformimino)-5-amino-1-(5''-phospho-D-ribosyl)-4-imidazolecarboxamide + L-Glutamine <=> D-erythro-1-(Imidazol-4-yl)glycerol 3-phosphate + 1-(5'-Phosphoribosyl)-5-amino-4-imidazolecarboxamide + L-Glutamate (R04558, EC 4.3.2.10). Catalysed by imidazole glycerol-phosphate synthase subunit HisF: CGZ65_11045; imidazole glycerol-phosphate synthase subunit HisH: CGZ65_11030.
6. D-erythro-1-(Imidazol-4-yl)glycerol 3-phosphate <=> 3-(Imidazol-4-yl)-2-oxopropyl phosphate. D-erythro-1-(Imidazol-4-yl)glycerol 3-phosphate <=> 3-(Imidazol-4-yl)-2-oxopropyl phosphate + H2O (R03457, EC 4.2.1.19). Catalysed by imidazoleglycerol-phosphate dehydratase: CGZ65_02860.
7. 3-(Imidazol-4-yl)-2-oxopropyl phosphate <=> L-Histidinol phosphate. L-Histidinol phosphate + 2-Oxoglutarate <=> 3-(Imidazol-4-yl)-2-oxopropyl phosphate + L-Glutamate (R03243, EC 2.6.1.9). Catalysed by histidinol-phosphate aminotransferase: CGZ65_02865.
8. L-Histidinol phosphate <=> L-Histidinol. L-Histidinol phosphate + H2O <=> L-Histidinol + Orthophosphate (R03013, EC 3.1.3.15). Catalysed by histidinol-phosphatase: CGZ65_07140.
9. L-Histidinol <=> L-Histidinal. Reaction R03012. No gene is listed for this step.
10. L-Histidinal <=> L-Histidine. Reaction R01163. No gene is listed for this step.

Methionine biosynthesis, aspartate => homoserine => methionine (module M00017, partly present):
1. L-Aspartate <=> 4-Phospho-L-aspartate. Reaction R00480 (CGZ65_03005), as in step 1 of module M00016.
2. 4-Phospho-L-aspartate <=> L-Aspartate 4-semialdehyde. Reaction R02291 (asd), as in step 2 of module M00016.
3. L-Aspartate 4-semialdehyde <=> L-Homoserine. L-Homoserine + NAD+ <=> L-Aspartate 4-semialdehyde + NADH + H+ (R01773, EC 1.1.1.3). Catalysed by homoserine dehydrogenase: CGZ65_04710. Alternatively: L-Homoserine + NADP+ <=> L-Aspartate 4-semialdehyde + NADPH + H+ (R01775, EC 1.1.1.3). Catalysed by homoserine dehydrogenase: CGZ65_04710.
4. L-Homoserine <=> O-Succinyl-L-homoserine. Reaction R01777. No gene is listed for this step.
5. O-Succinyl-L-homoserine <=> L-Cystathionine. Reaction R03260. No gene is listed for this step.
6. From the product of step 3: L-Homoserine <=> O-Phospho-L-homoserine. ATP + L-Homoserine <=> ADP + O-Phospho-L-homoserine (R01771, EC 2.7.1.39). Catalysed by homoserine kinase type II: thrB (CGZ65_10845).
7. O-Phospho-L-homoserine <=> L-Cystathionine. Reaction R13363. No gene is listed for this step.
8. L-Cystathionine <=> L-Homocysteine. Reaction R01286. No gene is listed for this step.
9. L-Homocysteine <=> L-Methionine. 5-Methyltetrahydropteroyltri-L-glutamate + L-Homocysteine <=> Tetrahydropteroyltri-L-glutamate + L-Methionine (R04405, EC 2.1.1.14). Catalysed by 5-methyltetrahydropteroyltriglutamate--homocysteine methyltransferase: CGZ65_04145.

Heme biosynthesis, plants and bacteria, glutamate => heme (module M00121, partly present):
1. L-Glutamate <=> L-Glutamyl-tRNA(Glu). Reaction R05578. No gene is listed for this step.
2. L-Glutamyl-tRNA(Glu) <=> (S)-4-Amino-5-oxopentanoate. L-Glutamyl-tRNA(Glu) + NADPH + H+ <=> (S)-4-Amino-5-oxopentanoate + tRNA(Glu) + NADP+ (R04109, EC 1.2.1.70). Catalysed by glutamyl-tRNA reductase: CGZ65_02365.
3. (S)-4-Amino-5-oxopentanoate <=> 5-Aminolevulinate. 5-Aminolevulinate <=> (S)-4-Amino-5-oxopentanoate (R02272, EC 5.4.3.8). Catalysed by glutamate-1-semialdehyde 2,1-aminomutase: hemL (CGZ65_10330).
4. 5-Aminolevulinate <=> Porphobilinogen. Reaction R00036. No gene is listed for this step.
5. Porphobilinogen <=> Hydroxymethylbilane. 4 Porphobilinogen + H2O <=> Hydroxymethylbilane + 4 Ammonia (R00084, EC 2.5.1.61). Catalysed by hydroxymethylbilane synthase: CGZ65_02420.
6. Hydroxymethylbilane <=> Uroporphyrinogen III. Reaction R03165. No gene is listed for this step.
7. Uroporphyrinogen III <=> Coproporphyrinogen III. Uroporphyrinogen III <=> Coproporphyrinogen III + 4 CO2 (R03197, EC 4.1.1.37). Catalysed by uroporphyrinogen decarboxylase: CGZ65_04275.
8. Coproporphyrinogen III <=> Protoporphyrinogen IX. Coproporphyrinogen III + Oxygen <=> Protoporphyrinogen IX + 2 CO2 + 2 H2O (R03220, EC 1.3.3.3). Catalysed by coproporphyrinogen III oxidase: CGZ65_07550. Alternatively: Coproporphyrinogen III + 2 S-Adenosyl-L-methionine <=> Protoporphyrinogen IX + 2 CO2 + 2 L-Methionine + 2 5'-Deoxyadenosine (R06895, EC 1.3.98.3). Catalysed by oxygen-independent coproporphyrinogen III oxidase: hemN (CGZ65_10145).
9. Protoporphyrinogen IX <=> Protoporphyrin. Reaction R03222 or R09489 or R12605. No gene is listed for this step.
10. Protoporphyrin <=> Heme. Reaction R00310. No gene is listed for this step.

Pimeloyl-ACP biosynthesis, BioC-BioH pathway, malonyl-ACP => pimeloyl-ACP (module M00572, partly present):
1. Malonyl-[acyl-carrier protein] <=> Malonyl-[acp] methyl ester. S-Adenosyl-L-methionine + Malonyl-[acyl-carrier protein] <=> S-Adenosyl-L-homocysteine + Malonyl-[acp] methyl ester (R09543, EC 2.1.1.197). Catalysed by malonyl-CoA O-methyltransferase: CGZ65_11855.
2. Malonyl-[acp] methyl ester <=> 3-Ketoglutaryl-[acp] methyl ester. Reaction R10115. No gene is listed for this step.
3. 3-Ketoglutaryl-[acp] methyl ester <=> 3-Hydroxyglutaryl-[acp] methyl ester. 3-Ketoglutaryl-[acp] methyl ester + NADPH + H+ <=> 3-Hydroxyglutaryl-[acp] methyl ester + NADP+ (R10116, EC 1.1.1.100). Catalysed by 3-oxoacyl-[acyl-carrier protein] reductase: fabG (CGZ65_01775).
4. 3-Hydroxyglutaryl-[acp] methyl ester <=> Enoylglutaryl-[acp] methyl ester. Reaction R10117. No gene is listed for this step.
5. Enoylglutaryl-[acp] methyl ester <=> Glutaryl-[acp] methyl ester. Enoylglutaryl-[acp] methyl ester + NADPH + H+ <=> Glutaryl-[acp] methyl ester + NADP+ (R10118, EC 1.3.1.10). Catalysed by enoyl-[acyl-carrier protein] reductase I: CGZ65_00510.
6. Glutaryl-[acp] methyl ester <=> 3-Ketopimeloyl-[acp] methyl ester. Reaction R10119. No gene is listed for this step.
7. 3-Ketopimeloyl-[acp] methyl ester <=> 3-Hydroxypimeloyl-[acp] methyl ester. 3-Ketopimeloyl-[acp] methyl ester + NADPH + H+ <=> 3-Hydroxypimeloyl-[acp] methyl ester + NADP+ (R10120, EC 1.1.1.100). Catalysed by 3-oxoacyl-[acyl-carrier protein] reductase: fabG.
8. 3-Hydroxypimeloyl-[acp] methyl ester <=> Enoylpimeloyl-[acp] methyl ester. Reaction R10121. No gene is listed for this step.
9. Enoylpimeloyl-[acp] methyl ester <=> Pimeloyl-[acyl-carrier protein] methyl ester. Enoylpimeloyl-[acp] methyl ester + NADPH + H+ <=> Pimeloyl-[acyl-carrier protein] methyl ester + NADP+ (R10122, EC 1.3.1.10). Catalysed by enoyl-[acyl-carrier protein] reductase I: CGZ65_00510.
10. Pimeloyl-[acyl-carrier protein] methyl ester <=> Pimeloyl-[acyl-carrier protein]. Pimeloyl-[acyl-carrier protein] methyl ester + H2O <=> Pimeloyl-[acyl-carrier protein] + Methanol (R09725, EC 3.1.1.85). Catalysed by pimeloyl-[acyl-carrier protein] methyl ester esterase: CGZ65_11850.

Siroheme biosynthesis, glutamyl-tRNA => siroheme (module M00846, partly present):
1. L-Glutamyl-tRNA(Glu) <=> (S)-4-Amino-5-oxopentanoate. Reaction R04109 (CGZ65_02365), as in step 2 of module M00121.
2. (S)-4-Amino-5-oxopentanoate <=> 5-Aminolevulinate. Reaction R02272 (hemL), as in step 3 of module M00121.
3. 5-Aminolevulinate <=> Porphobilinogen. Reaction R00036. No gene is listed for this step.
4. Porphobilinogen <=> Hydroxymethylbilane. Reaction R00084 (CGZ65_02420), as in step 5 of module M00121.
5. Hydroxymethylbilane <=> Uroporphyrinogen III. Reaction R03165. No gene is listed for this step.
6. Uroporphyrinogen III <=> Precorrin 2. 2 S-Adenosyl-L-methionine + Uroporphyrinogen III <=> 2 S-Adenosyl-L-homocysteine + Precorrin 2 (R03194, EC 2.1.1.107). Catalysed by uroporphyrin-III C-methyltransferase / precorrin-2 dehydrogenase / sirohydrochlorin ferrochelatase: cobA (CGZ65_06510); uroporphyrin-III C-methyltransferase: CGZ65_04265.
7. Precorrin 2 <=> Sirohydrochlorin. Precorrin 2 + NAD+ <=> Sirohydrochlorin + NADH + H+ (R03947, EC 1.3.1.76). Catalysed by uroporphyrin-III C-methyltransferase / precorrin-2 dehydrogenase / sirohydrochlorin ferrochelatase: cobA.
8. Sirohydrochlorin <=> Siroheme. Siroheme + 2 H+ <=> Fe2+ + Sirohydrochlorin (R02864, EC 4.99.1.4). Catalysed by uroporphyrin-III C-methyltransferase / precorrin-2 dehydrogenase / sirohydrochlorin ferrochelatase: cobA.

Shikimate pathway, phosphoenolpyruvate + erythrose-4P => chorismate (module M00022, partly present):
1. Phosphoenolpyruvate + D-Erythrose 4-phosphate <=> 2-Dehydro-3-deoxy-D-arabino-heptonate 7-phosphate. Phosphoenolpyruvate + D-Erythrose 4-phosphate + H2O <=> 2-Dehydro-3-deoxy-D-arabino-heptonate 7-phosphate + Orthophosphate (R01826, EC 2.5.1.54). Catalysed by 3-deoxy-7-phosphoheptulonate synthase: CGZ65_10785.
2. 2-Dehydro-3-deoxy-D-arabino-heptonate 7-phosphate <=> 3-Dehydroquinate. Reaction R03083. No gene is listed for this step.
3. 3-Dehydroquinate <=> 3-Dehydroshikimate. 3-Dehydroquinate <=> 3-Dehydroshikimate + H2O (R03084, EC 4.2.1.10). Catalysed by 3-dehydroquinate dehydratase I: CGZ65_07620.
4. 3-Dehydroshikimate <=> Shikimate. Shikimate + NADP+ <=> 3-Dehydroshikimate + NADPH + H+ (R02413, EC 1.1.1.25). Catalysed by shikimate dehydrogenase: CGZ65_10360.
5. Shikimate <=> Shikimate 3-phosphate. ATP + Shikimate <=> ADP + Shikimate 3-phosphate (R02412, EC 2.7.1.71). Catalysed by shikimate kinase: CGZ65_11205.
6. Shikimate 3-phosphate <=> 5-O-(1-Carboxyvinyl)-3-phosphoshikimate. Reaction R03460. No gene is listed for this step.
7. 5-O-(1-Carboxyvinyl)-3-phosphoshikimate <=> Chorismate. 5-O-(1-Carboxyvinyl)-3-phosphoshikimate <=> Chorismate + Orthophosphate (R01714, EC 4.2.3.5). Catalysed by chorismate synthase: CGZ65_02310.

Pyridoxal phosphate biosynthesis, erythrose-4P => pyridoxal-P (module M00124, partly present):
1. D-Erythrose 4-phosphate <=> 4-Phospho-D-erythronate. Reaction R01825. No gene is listed for this step.
2. 4-Phospho-D-erythronate <=> 2-Oxo-3-hydroxy-4-phosphobutanoate. Reaction R04210. No gene is listed for this step.
3. 2-Oxo-3-hydroxy-4-phosphobutanoate <=> O-Phospho-4-hydroxy-L-threonine. O-Phospho-4-hydroxy-L-threonine + 2-Oxoglutarate <=> 2-Oxo-3-hydroxy-4-phosphobutanoate + L-Glutamate (R05085, EC 2.6.1.52). Catalysed by phosphoserine aminotransferase: CGZ65_09815.
4. O-Phospho-4-hydroxy-L-threonine <=> 2-Amino-3-oxo-4-phosphonooxybutyrate. O-Phospho-4-hydroxy-L-threonine + NAD+ <=> 2-Amino-3-oxo-4-phosphonooxybutyrate + NADH + H+ (R05681, EC 1.1.1.262). Catalysed by 4-hydroxythreonine-4-phosphate dehydrogenase: pdxA (CGZ65_00165).
5. 2-Amino-3-oxo-4-phosphonooxybutyrate <=> 3-Amino-2-oxopropyl phosphate. 2-Amino-3-oxo-4-phosphonooxybutyrate <=> 3-Amino-2-oxopropyl phosphate + CO2 (R07406, EC 1.1.1.262). Catalysed by 4-hydroxythreonine-4-phosphate dehydrogenase: pdxA.
6. 3-Amino-2-oxopropyl phosphate <=> Pyridoxine phosphate. 3-Amino-2-oxopropyl phosphate + 1-Deoxy-D-xylulose 5-phosphate <=> Pyridoxine phosphate + Orthophosphate + 2 H2O (R05838, EC 2.6.99.2). Catalysed by pyridoxine 5-phosphate synthase: CGZ65_09965.
7. Pyridoxine phosphate <=> Pyridoxal phosphate. Pyridoxine phosphate + Oxygen <=> Hydrogen peroxide + Pyridoxal phosphate (R00278, EC 1.4.3.5). Catalysed by pyridoxamine 5'-phosphate oxidase: pdxH (CGZ65_03895).

C5 isoprenoid biosynthesis, non-mevalonate pathway (module M00096, partly present):
1. D-Glyceraldehyde 3-phosphate + Pyruvate <=> 1-Deoxy-D-xylulose 5-phosphate. Reaction R05636. No gene is listed for this step.
2. 1-Deoxy-D-xylulose 5-phosphate <=> 2-C-Methyl-D-erythritol 4-phosphate. Reaction R05688. No gene is listed for this step.
3. 2-C-Methyl-D-erythritol 4-phosphate <=> 4-(Cytidine 5'-diphospho)-2-C-methyl-D-erythritol. 2-C-Methyl-D-erythritol 4-phosphate + CTP <=> 4-(Cytidine 5'-diphospho)-2-C-methyl-D-erythritol + Diphosphate (R05633, EC 2.7.7.60). Catalysed by 2-C-methyl-D-erythritol 4-phosphate cytidylyltransferase: CGZ65_04240.
4. 4-(Cytidine 5'-diphospho)-2-C-methyl-D-erythritol <=> 2-Phospho-4-(cytidine 5'-diphospho)-2-C-methyl-D-erythritol. Reaction R05634. No gene is listed for this step.
5. 2-Phospho-4-(cytidine 5'-diphospho)-2-C-methyl-D-erythritol <=> 2-C-Methyl-D-erythritol 2,4-cyclodiphosphate. 2-Phospho-4-(cytidine 5'-diphospho)-2-C-methyl-D-erythritol <=> 2-C-Methyl-D-erythritol 2,4-cyclodiphosphate + CMP (R05637, EC 4.6.1.12). Catalysed by 2-C-methyl-D-erythritol 2,4-cyclodiphosphate synthase: CGZ65_04250.
6. 2-C-Methyl-D-erythritol 2,4-cyclodiphosphate <=> 1-Hydroxy-2-methyl-2-butenyl 4-diphosphate. 2-C-Methyl-D-erythritol 2,4-cyclodiphosphate + 2 Reduced ferredoxin <=> 1-Hydroxy-2-methyl-2-butenyl 4-diphosphate + H2O + 2 Oxidized ferredoxin (R08689, EC 1.17.7.1). Catalysed by (E)-4-hydroxy-3-methylbut-2-enyl-diphosphate synthase: CGZ65_04910. Alternatively: 1-Hydroxy-2-methyl-2-butenyl 4-diphosphate + H2O + Oxidized flavodoxin <=> 2-C-Methyl-D-erythritol 2,4-cyclodiphosphate + Reduced flavodoxin (R10859, EC 1.17.7.3). Catalysed by (E)-4-hydroxy-3-methylbut-2-enyl-diphosphate synthase: CGZ65_04910.
7. 1-Hydroxy-2-methyl-2-butenyl 4-diphosphate <=> Isopentenyl diphosphate. 1-Hydroxy-2-methyl-2-butenyl 4-diphosphate + 2 Reduced ferredoxin + 2 H+ <=> Isopentenyl diphosphate + 2 Oxidized ferredoxin + H2O (R05884, EC 1.17.7.4). Catalysed by 4-hydroxy-3-methylbut-2-en-1-yl diphosphate reductase: CGZ65_11780.
8. Isopentenyl diphosphate <=> Dimethylallyl diphosphate. Reaction R01123. No gene is listed for this step.

Ornithine-ammonia cycle (module M00978, partly present):
1. Ammonia <=> L-Glutamine. ATP + L-Glutamate + Ammonia <=> ADP + Orthophosphate + L-Glutamine (R00253, EC 6.3.1.2). Catalysed by glutamine synthetase: glnA (CGZ65_10365).
2. L-Glutamine <=> Carbamoyl phosphate. 2 ATP + L-Glutamine + HCO3- + H2O <=> 2 ADP + Orthophosphate + L-Glutamate + Carbamoyl phosphate (R00575, EC 6.3.5.5). Catalysed by carbamoyl-phosphate synthase large subunit: CGZ65_10545, carB (CGZ65_12395); carbamoyl-phosphate synthase small subunit: CGZ65_12375.
3. Carbamoyl phosphate <=> L-Citrulline. Reaction R01398 (argF), as in step 1 of module M00844.
4. L-Citrulline <=> N-(L-Arginino)succinate. Reaction R01954 (CGZ65_00095), as in step 2 of module M00844.
5. N-(L-Arginino)succinate <=> L-Arginine. Reaction R01086 (argH), as in step 3 of module M00844.
6. L-Arginine <=> CO2 + Ammonia. Reaction R13308. No gene is listed for this step.

Ornithine biosynthesis, glutamate => ornithine (module M00028, partly present):
1. L-Glutamate <=> N-Acetyl-L-glutamate. Acetyl-CoA + L-Glutamate <=> CoA + N-Acetyl-L-glutamate (R00259, EC 2.3.1.1). Catalysed by glutamate N-acetyltransferase / amino-acid N-acetyltransferase: CGZ65_00600.
2. N-Acetyl-L-glutamate <=> N-Acetyl-L-glutamate 5-phosphate. ATP + N-Acetyl-L-glutamate <=> ADP + N-Acetyl-L-glutamate 5-phosphate (R02649, EC 2.7.2.8). Catalysed by acetylglutamate kinase: argB (CGZ65_06895).
3. N-Acetyl-L-glutamate 5-phosphate <=> N-Acetyl-L-glutamate 5-semialdehyde. N-Acetyl-L-glutamate 5-semialdehyde + Orthophosphate + NADP+ <=> N-Acetyl-L-glutamate 5-phosphate + NADPH + H+ (R03443, EC 1.2.1.38). Catalysed by N-acetyl-gamma-glutamyl-phosphate reductase: CGZ65_10960.
4. N-Acetyl-L-glutamate 5-semialdehyde <=> N-Acetylornithine. Reaction R02283. No gene is listed for this step.
5. N-Acetylornithine <=> L-Ornithine. N-Acetylornithine + L-Glutamate <=> L-Ornithine + N-Acetyl-L-glutamate (R02282, EC 2.3.1.35). Catalysed by glutamate N-acetyltransferase / amino-acid N-acetyltransferase: CGZ65_00600.

Pantothenate biosynthesis, valine/L-aspartate => pantothenate (module M00119, partly present):
1. L-Valine <=> 3-Methyl-2-oxobutanoic acid. Reaction R01214 (CGZ65_11445), as in step 5 of module M00019.
2. 3-Methyl-2-oxobutanoic acid <=> 2-Dehydropantoate. 5,10-Methylenetetrahydrofolate + 3-Methyl-2-oxobutanoic acid + H2O <=> Tetrahydrofolate + 2-Dehydropantoate (R01226, EC 2.1.2.11). Catalysed by 3-methyl-2-oxobutanoate hydroxymethyltransferase: panB (CGZ65_07830).
3. 2-Dehydropantoate <=> (R)-Pantoate. Reaction R02472. No gene is listed for this step.
4. New starting compound: L-Aspartate <=> beta-Alanine. L-Aspartate <=> beta-Alanine + CO2 (R00489, EC 4.1.1.11). Catalysed by aspartate 1-decarboxylase: CGZ65_07130.
5. (R)-Pantoate + beta-Alanine <=> Pantothenate. ATP + (R)-Pantoate + beta-Alanine <=> AMP + Diphosphate + Pantothenate (R02473, EC 6.3.2.1). Catalysed by pantoate--beta-alanine ligase: CGZ65_07825.

Biotin biosynthesis, pimeloyl-ACP/CoA => biotin (module M00123, partly present):
1. Pimeloyl-[acyl-carrier protein] <=> 8-Amino-7-oxononanoate. Pimeloyl-[acyl-carrier protein] + L-Alanine <=> 8-Amino-7-oxononanoate + Acyl-carrier protein + CO2 (R10124, EC 2.3.1.47). Catalysed by 8-amino-7-oxononanoate synthase: CGZ65_11845.
2. New starting compound: Pimeloyl-CoA <=> 8-Amino-7-oxononanoate. Pimeloyl-CoA + L-Alanine <=> 8-Amino-7-oxononanoate + CoA + CO2 (R03210, EC 2.3.1.47). Catalysed by 8-amino-7-oxononanoate synthase: CGZ65_11845.
3. 8-Amino-7-oxononanoate <=> 7,8-Diaminononanoate. Reaction R03231. No gene is listed for this step.
4. 7,8-Diaminononanoate <=> Dethiobiotin. ATP + 7,8-Diaminononanoate + CO2 <=> ADP + Orthophosphate + Dethiobiotin (R03182, EC 6.3.3.3). Catalysed by dethiobiotin synthetase: CGZ65_11860.
5. Dethiobiotin <=> Biotin. Dethiobiotin + Sulfur donor + 2 S-Adenosyl-L-methionine + 2 e- + 2 H+ <=> Biotin + 2 L-Methionine + 2 5'-Deoxyadenosine (R01078, EC 2.8.1.6). Catalysed by biotin synthase: bioB (CGZ65_06345).

Adenine ribonucleotide biosynthesis, IMP => ADP,ATP (module M00049, partly present):
1. IMP <=> N6-(1,2-Dicarboxyethyl)-AMP. GTP + IMP + L-Aspartate <=> GDP + Orthophosphate + N6-(1,2-Dicarboxyethyl)-AMP (R01135, EC 6.3.4.4). Catalysed by adenylosuccinate synthase: CGZ65_04375.
2. N6-(1,2-Dicarboxyethyl)-AMP <=> AMP. Reaction R01083. No gene is listed for this step.
3. AMP <=> ADP. ATP + AMP <=> 2 ADP (R00127, EC 2.7.4.3). Catalysed by adenylate kinase: CGZ65_03320.
4. ADP <=> ATP. ATP + NDP <=> ADP + Nucleoside triphosphate (R00331, EC 2.7.4.6). Catalysed by nucleoside-diphosphate kinase: CGZ65_04890.

Isoleucine biosynthesis, pyruvate => 2-oxobutanoate (module M00535, partly present):
1. Pyruvate <=> (R)-2-Methylmalate. Reaction R07399. No gene is listed for this step.
2. (R)-2-Methylmalate <=> 2-Methylmaleate. (R)-2-Methylmalate <=> 2-Methylmaleate + H2O (R03896, EC 4.2.1.35). Catalysed by 3-isopropylmalate/(R)-2-methylmalate dehydratase large subunit: leuC; 3-isopropylmalate/(R)-2-methylmalate dehydratase small subunit: leuD.
3. 2-Methylmaleate <=> D-erythro-3-Methylmalate. 2-Methylmaleate + H2O <=> D-erythro-3-Methylmalate (R03898, EC 4.2.1.35). Catalysed by 3-isopropylmalate/(R)-2-methylmalate dehydratase large subunit: leuC; 3-isopropylmalate/(R)-2-methylmalate dehydratase small subunit: leuD.
4. D-erythro-3-Methylmalate <=> 2-Oxobutanoate. 2-Oxobutanoate + CO2 + NADH + H+ <=> D-erythro-3-Methylmalate + NAD+ (R00994, EC 1.1.1.85). Catalysed by 3-isopropylmalate dehydrogenase: leuB.

Fatty acid biosynthesis, initiation (module M00082, partly present):
1. Acetyl-CoA <=> Malonyl-CoA. ATP + Acetyl-CoA + HCO3- <=> ADP + Orthophosphate + Malonyl-CoA (R00742, EC 6.4.1.2). Catalysed by acetyl-CoA carboxylase, biotin carboxylase subunit: accC (CGZ65_10590); acetyl-CoA carboxylase carboxyl transferase subunit alpha: CGZ65_06960; acetyl-CoA carboxylase biotin carboxyl carrier protein: accB (CGZ65_10585).
2. Malonyl-CoA <=> Malonyl-[acyl-carrier protein]. Malonyl-CoA + Acyl-carrier protein <=> CoA + Malonyl-[acyl-carrier protein] (R01626, EC 2.3.1.39). Catalysed by [acyl-carrier-protein] S-malonyltransferase: fabD (CGZ65_01790).
3. From the substrate of step 1: Acetyl-CoA <=> Acetyl-[acyl-carrier protein]. Reaction R01624. No gene is listed for this step.
4. Acetyl-[acyl-carrier protein] + Malonyl-[acyl-carrier protein] <=> Acetoacetyl-[acp]. Reaction R04355. No gene is listed for this step.
* Alternative to steps 3-4: Acetyl-CoA + Malonyl-[acyl-carrier protein] <=> Acetoacetyl-[acp]. Acetyl-CoA + Malonyl-[acyl-carrier protein] <=> Acetoacetyl-[acp] + CoA + CO2 (R10707, EC 2.3.1.180). Catalysed by 3-oxoacyl-[acyl-carrier-protein] synthase III: CGZ65_01800.

Thiamine biosynthesis, archaea, AIR (+ NAD+) => TMP/TPP (module M00896, partly present):
1. Glycine + NAD+ <=> ADP-5-ethyl-4-methylthiazole-2-carboxylate. Reaction R12026. No gene is listed for this step.
2. ADP-5-ethyl-4-methylthiazole-2-carboxylate <=> 2-(2-Carboxy-4-methylthiazol-5-yl)ethyl phosphate. Reaction R10711. No gene is listed for this step.
3. New starting compound: Aminoimidazole ribotide <=> 4-Amino-2-methyl-5-(phosphooxymethyl)pyrimidine. Reaction R03472. No gene is listed for this step.
4. 4-Amino-2-methyl-5-(phosphooxymethyl)pyrimidine <=> 4-Amino-5-hydroxymethyl-2-methylpyrimidine diphosphate. Reaction R04509 (thiD), as in step 3 of module M00899.
5. 4-Amino-5-hydroxymethyl-2-methylpyrimidine diphosphate + 2-(2-Carboxy-4-methylthiazol-5-yl)ethyl phosphate <=> Thiamin monophosphate. 4-Amino-5-hydroxymethyl-2-methylpyrimidine diphosphate + 2-(2-Carboxy-4-methylthiazol-5-yl)ethyl phosphate <=> Thiamin monophosphate + Diphosphate + CO2 (R10712, EC 2.5.1.3). Catalysed by thiamine-phosphate pyrophosphorylase: CGZ65_01655.
6. Thiamin monophosphate <=> Thiamin diphosphate. ATP + Thiamin monophosphate <=> ADP + Thiamin diphosphate (R00617, EC 2.7.4.16). Catalysed by thiamine-monophosphate kinase: thiL (CGZ65_10100).

Serine biosynthesis, glycerate-3P => serine (module M00020, partly present):
1. 3-Phospho-D-glycerate <=> 3-Phosphonooxypyruvate. Reaction R01513. No gene is listed for this step.
2. 3-Phosphonooxypyruvate <=> O-Phospho-L-serine. O-Phospho-L-serine + 2-Oxoglutarate <=> 3-Phosphonooxypyruvate + L-Glutamate (R04173, EC 2.6.1.52). Catalysed by phosphoserine aminotransferase: CGZ65_09815.
3. O-Phospho-L-serine <=> L-Serine. O-Phospho-L-serine + H2O <=> L-Serine + Orthophosphate (R00582, EC 3.1.3.3). Catalysed by phosphoserine phosphatase: serB (CGZ65_02850).

Galactose degradation, Leloir pathway, galactose => alpha-D-glucose-1P (module M00632, partly present):
1. D-Galactose <=> alpha-D-Galactose (R10619, EC 5.1.3.3). Catalysed by aldose 1-epimerase: CGZ65_03905.
2. alpha-D-Galactose <=> alpha-D-Galactose 1-phosphate. Reaction R01092. No gene is listed for this step.
3. alpha-D-Galactose 1-phosphate + UDP-glucose <=> UDP-alpha-D-galactose + D-Glucose 1-phosphate. Reaction R00955. No gene is listed for this step.
4. UDP-alpha-D-galactose <=> UDP-glucose. UDP-glucose <=> UDP-alpha-D-galactose (R00291, EC 5.1.3.2). Catalysed by UDP-glucose 4-epimerase: galE (CGZ65_01485).

Phosphatidylethanolamine (PE) biosynthesis, PA => PS => PE (module M00093, partly present):
1. Phosphatidate <=> CDP-diacylglycerol. Reaction R01799. No gene is listed for this step.
2. CDP-diacylglycerol <=> Phosphatidylserine. CDP-diacylglycerol + L-Serine <=> CMP + Phosphatidylserine (R01800, EC 2.7.8.8). Catalysed by CDP-diacylglycerol---serine O-phosphatidyltransferase: pssA (CGZ65_03285).
3. Phosphatidylserine <=> Phosphatidylethanolamine. Phosphatidylserine <=> Phosphatidylethanolamine + CO2 (R02055, EC 4.1.1.65). Catalysed by phosphatidylserine decarboxylase: CGZ65_04030.

GDP-DDmanHep biosynthesis, sedoheptulose-7P => GDP-DDmanHep (module M01028, partly present):
1. Sedoheptulose 7-phosphate <=> D-glycero-alpha-D-manno-Heptose 7-phosphate (R09769, EC 5.3.1.28). Catalysed by D-sedoheptulose 7-phosphate isomerase: CGZ65_00110.
2. D-glycero-alpha-D-manno-Heptose 7-phosphate <=> D-glycero-alpha-D-manno-Heptose 1,7-bisphosphate. Reaction R09770. No gene is listed for this step.
3. D-glycero-alpha-D-manno-Heptose 1,7-bisphosphate <=> D-glycero-alpha-D-manno-Heptose 1-phosphate. D-glycero-alpha-D-manno-Heptose 1,7-bisphosphate + H2O <=> D-glycero-alpha-D-manno-Heptose 1-phosphate + Orthophosphate (R09771, EC 3.1.3.83). Catalysed by D-glycero-D-manno-heptose 1,7-bisphosphate phosphatase: CGZ65_11960.
4. D-glycero-alpha-D-manno-Heptose 1-phosphate <=> GDP-D-glycero-alpha-D-manno-heptose. Reaction R09772. No gene is listed for this step.

Further reactions:
* Acetoacetyl-[acp] <=> (3R)-3-Hydroxybutanoyl-[acyl-carrier protein]. (3R)-3-Hydroxybutanoyl-[acyl-carrier protein] + NADP+ <=> Acetoacetyl-[acp] + NADPH + H+ (R04533, EC 1.1.1.100). Catalysed by 3-oxoacyl-[acyl-carrier protein] reductase: fabG.
* But-2-enoyl-[acyl-carrier protein] <=> Butyryl-[acp]. Butyryl-[acp] + NAD+ <=> But-2-enoyl-[acyl-carrier protein] + NADH + H+ (R04429, EC 1.3.1.9). Catalysed by enoyl-[acyl-carrier protein] reductase I: CGZ65_00510.
* But-2-enoyl-[acyl-carrier protein] <=> Butyryl-[acp]. Butyryl-[acp] + NADP+ <=> But-2-enoyl-[acyl-carrier protein] + NADPH + H+ (R04430, EC 1.3.1.10). Catalysed by enoyl-[acyl-carrier protein] reductase I: CGZ65_00510.
* 3-Oxohexanoyl-[acp] <=> (3R)-3-Hydroxyhexanoyl-[acyl-carrier protein]. (3R)-3-Hydroxyhexanoyl-[acyl-carrier protein] + NADP+ <=> 3-Oxohexanoyl-[acp] + NADPH + H+ (R04953, EC 1.1.1.100). Catalysed by 3-oxoacyl-[acyl-carrier protein] reductase: fabG.
* trans-Hex-2-enoyl-[acp] <=> Hexanoyl-[acp]. Hexanoyl-[acp] + NAD+ <=> trans-Hex-2-enoyl-[acp] + NADH + H+ (R04955, EC 1.3.1.9). Catalysed by enoyl-[acyl-carrier protein] reductase I: CGZ65_00510.
* trans-Hex-2-enoyl-[acp] <=> Hexanoyl-[acp]. Hexanoyl-[acp] + NADP+ <=> trans-Hex-2-enoyl-[acp] + NADPH + H+ (R04956, EC 1.3.1.10). Catalysed by enoyl-[acyl-carrier protein] reductase I: CGZ65_00510.
